Pathway: Microbial metabolism in diverse environments - Sutterella wadsworthensis
KEGG pathway sws01120
Organism: Sutterella wadsworthensis (Prokaryotes > Bacteria > Betaproteobacteria > Sutterella)
The steps and any description are KEGG's general ones. This genome's genes are matched to them by orthology.
Class: Pathway map

Reductive pentose phosphate cycle (Calvin cycle) (module M00165, partly present)
(1) CO2 + D-Ribulose 1,5-bisphosphate <=> 3-Phospho-D-glycerate. Reaction R00024. No gene is listed for this step.
(2) 3-Phospho-D-glycerate <=> 3-Phospho-D-glyceroyl phosphate. ATP + 3-Phospho-D-glycerate <=> ADP + 3-Phospho-D-glyceroyl phosphate (R01512, EC 2.7.2.3). Catalysed by phosphoglycerate kinase: I6J16_09055.
(3) 3-Phospho-D-glyceroyl phosphate <=> D-Glyceraldehyde 3-phosphate. D-Glyceraldehyde 3-phosphate + Orthophosphate + NAD+ <=> 3-Phospho-D-glyceroyl phosphate + NADH + H+ (R01061, EC 1.2.1.12). Catalysed by glyceraldehyde 3-phosphate dehydrogenase (phosphorylating): gap (I6J16_09060).
(4) D-Glyceraldehyde 3-phosphate <=> Glycerone phosphate (R01015, EC 5.3.1.1). Catalysed by triosephosphate isomerase (TIM): I6J16_01100.
(5) D-Glyceraldehyde 3-phosphate + Glycerone phosphate <=> D-Fructose 1,6-bisphosphate. D-Fructose 1,6-bisphosphate <=> Glycerone phosphate + D-Glyceraldehyde 3-phosphate (R01068, EC 4.1.2.13). Catalysed by fructose-bisphosphate aldolase, class II: I6J16_11985.
(6) D-Fructose 1,6-bisphosphate <=> D-Fructose 6-phosphate. D-Fructose 1,6-bisphosphate + H2O <=> D-Fructose 6-phosphate + Orthophosphate (R00762, EC 3.1.3.11). Catalysed by fructose-1,6-bisphosphatase I: I6J16_11870.
(7) D-Fructose 6-phosphate + D-Glyceraldehyde 3-phosphate <=> D-Erythrose 4-phosphate + D-Xylulose 5-phosphate (R01067, EC 2.2.1.1). Catalysed by transketolase: tkt (I6J16_09065).
(8) D-Erythrose 4-phosphate + Glycerone phosphate <=> Sedoheptulose 1,7-bisphosphate. Sedoheptulose 1,7-bisphosphate <=> Glycerone phosphate + D-Erythrose 4-phosphate (R01829, EC 4.1.2.13). Catalysed by fructose-bisphosphate aldolase, class II: I6J16_11985.
(9) From the product of step 7: D-Erythrose 4-phosphate + D-Fructose 6-phosphate <=> Sedoheptulose 7-phosphate + D-Glyceraldehyde 3-phosphate. Reaction R08575. No gene is listed for this step.
(10) From the product of step 8: Sedoheptulose 1,7-bisphosphate <=> Sedoheptulose 7-phosphate. Reaction R01845. No gene is listed for this step.
(11) Sedoheptulose 7-phosphate + D-Glyceraldehyde 3-phosphate <=> D-Ribose 5-phosphate + D-Xylulose 5-phosphate (R01641, EC 2.2.1.1). Catalysed by transketolase: tkt.
(12) D-Ribose 5-phosphate <=> D-Ribulose 5-phosphate (R01056, EC 5.3.1.6). Catalysed by ribose 5-phosphate isomerase A: rpiA (I6J16_08250).
(13) From the product of step 11: D-Xylulose 5-phosphate <=> D-Ribulose 5-phosphate. D-Ribulose 5-phosphate <=> D-Xylulose 5-phosphate (R01529, EC 5.1.3.1). Catalysed by ribulose-phosphate 3-epimerase: rpe (I6J16_09725).
(14) D-Ribulose 5-phosphate <=> D-Ribulose 1,5-bisphosphate. Reaction R01523. No gene is listed for this step.

Pentose phosphate pathway (Pentose phosphate cycle) (module M00004, partly present)
(1) beta-D-Glucose 6-phosphate <=> D-Glucono-1,5-lactone 6-phosphate. Reaction R02736 or R10907. No gene is listed for this step.
(2) D-Glucono-1,5-lactone 6-phosphate <=> 6-Phospho-D-gluconate. Reaction R02035. No gene is listed for this step.
(3) 6-Phospho-D-gluconate <=> D-Ribulose 5-phosphate. Reaction R01528 or R10221. No gene is listed for this step.
(4) D-Ribulose 5-phosphate <=> D-Xylulose 5-phosphate. Reaction R01529 (rpe), as in step 13 of module M00165.
(5) From the product of step 3: D-Ribulose 5-phosphate <=> D-Ribose 5-phosphate. Reaction R01056 (rpiA), as in step 12 of module M00165.
(6) D-Ribose 5-phosphate + D-Xylulose 5-phosphate <=> Sedoheptulose 7-phosphate + D-Glyceraldehyde 3-phosphate. Reaction R01641 (tkt), as in step 11 of module M00165.
(7) Sedoheptulose 7-phosphate + D-Glyceraldehyde 3-phosphate <=> D-Erythrose 4-phosphate + D-Fructose 6-phosphate. Reaction R08575. No gene is listed for this step.
(8) D-Erythrose 4-phosphate + D-Xylulose 5-phosphate <=> D-Fructose 6-phosphate + D-Glyceraldehyde 3-phosphate. Reaction R01067 (tkt), as in step 7 of module M00165.
(9) D-Fructose 6-phosphate <=> alpha-D-Glucose 6-phosphate. alpha-D-Glucose 6-phosphate <=> D-Fructose 6-phosphate (R13199, EC 5.3.1.9). Catalysed by glucose-6-phosphate isomerase: I6J16_11390.
(10) alpha-D-Glucose 6-phosphate <=> beta-D-Glucose 6-phosphate (R02739, EC 5.3.1.9). Catalysed by glucose-6-phosphate isomerase: I6J16_11390.

Dissimilatory nitrate reduction, nitrate => ammonia (module M00530, partly present)
(1) Nitrate => Nitrite. Nitrite + Acceptor + H2O <=> Nitrate + Reduced acceptor (R00798, EC 1.7.99.-). Catalysed by nitrate reductase (cytochrome): napA (I6J16_10195); nitrate reductase (cytochrome), electron transfer subunit: I6J16_10210. Alternatively: 2 Ferrocytochrome + Nitrate <=> 2 Ferricytochrome + Nitrite + H2O (R03071, EC 1.9.6.1). Catalysed by nitrate reductase (cytochrome): napA.
(2) Nitrite <=> Ammonia. Ammonia + 2 H2O + 6 Ferricytochrome c <=> Nitrite + 6 Ferrocytochrome c + 6 H+ (R05712, EC 1.7.2.2). Catalysed by nitrite reductase (cytochrome c-552): I6J16_02350.

Further reactions
- Acetyl-CoA <=> Malonyl-CoA. ATP + Acetyl-CoA + HCO3- <=> ADP + Orthophosphate + Malonyl-CoA (R00742, EC 6.4.1.2). Catalysed by acetyl-CoA carboxylase, biotin carboxylase subunit: accC (I6J16_09115); acetyl-CoA carboxylase carboxyl transferase subunit alpha: I6J16_02915; acetyl-CoA carboxylase carboxyl transferase subunit beta: I6J16_01330; acetyl-CoA carboxylase biotin carboxyl carrier protein: I6J16_09110.
- Succinate <=> Fumarate. Quinone + Succinate <=> Hydroquinone + Fumarate (R02164, EC 1.3.5.1). Catalysed by succinate dehydrogenase flavoprotein subunit: I6J16_00910; succinate dehydrogenase iron-sulfur subunit: I6J16_00915; succinate dehydrogenase subunit C: I6J16_11855.
- Fumarate <=> (S)-Malate. (S)-Malate <=> Fumarate + H2O (R01082, EC 4.2.1.2). Catalysed by fumarate hydratase subunit alpha: I6J16_07355; fumarate hydratase, class II: fumC (I6J16_07350).
- Acetyl-CoA <=> Pyruvate. 2 Reduced ferredoxin + Acetyl-CoA + CO2 + 2 H+ <=> 2 Oxidized ferredoxin + Pyruvate + CoA (R01196, EC 1.2.7.1). Catalysed by pyruvate ferredoxin oxidoreductase alpha subunit: porA (I6J16_10235); pyruvate ferredoxin oxidoreductase beta subunit: I6J16_10230; pyruvate ferredoxin oxidoreductase gamma subunit: I6J16_10240.
- Pyruvate <=> Phosphoenolpyruvate. ATP + Pyruvate + H2O <=> AMP + Phosphoenolpyruvate + Orthophosphate (R00199, EC 2.7.9.2). Catalysed by pyruvate, water dikinase: ppsA (I6J16_06420).
- Pyruvate <=> Oxaloacetate. ATP + Pyruvate + HCO3- <=> ADP + Orthophosphate + Oxaloacetate (R00344, EC 6.4.1.1). Catalysed by pyruvate carboxylase: I6J16_01180.
- Oxaloacetate <=> (S)-Malate. (S)-Malate + NAD+ <=> Oxaloacetate + NADH + H+ (R00342, EC 1.1.1.37). Catalysed by malate dehydrogenase: I6J16_01470.
- Isocitrate <=> cis-Aconitate. Isocitrate <=> cis-Aconitate + H2O (R01900, EC 4.2.1.3). Catalysed by aconitate hydratase: I6J16_06910.
- cis-Aconitate <=> Citrate. Citrate <=> cis-Aconitate + H2O (R01325, EC 4.2.1.3). Catalysed by aconitate hydratase: I6J16_06910.
- 2-Oxoglutarate <=> L-Glutamate. L-Glutamate + NADP+ + H2O <=> 2-Oxoglutarate + Ammonia + NADPH + H+ (R00248, EC 1.4.1.13). Catalysed by glutamate synthase (NADPH) large chain: I6J16_03030; glutamate synthase (NADPH) small chain: I6J16_03035.
- Glycine <=> L-Serine. 5,10-Methylenetetrahydrofolate + Glycine + H2O <=> Tetrahydrofolate + L-Serine (R00945, EC 2.1.2.1). Catalysed by glycine hydroxymethyltransferase: I6J16_09550.
- D-Glycerate <=> 2-Phospho-D-glycerate. D-Glycerate + ATP <=> 2-Phospho-D-glycerate + ADP (R08572, EC 2.7.1.165). Catalysed by glycerate 2-kinase: I6J16_04825.
- 2-Phospho-D-glycerate <=> Phosphoenolpyruvate. 2-Phospho-D-glycerate <=> Phosphoenolpyruvate + H2O (R00658, EC 4.2.1.11). Catalysed by enolase 1/2/3: eno (I6J16_01530).
- CO2 <=> Formate. Formate + NADP+ <=> CO2 + NADPH + H+ (R00134, EC 1.17.1.10). Catalysed by formate dehydrogenase (NADP+) beta subunit: I6J16_02780.
- Formate + Tetrahydrofolate <=> 10-Formyltetrahydrofolate. Tetrahydrofolate + Formate + ATP <=> ADP + Orthophosphate + 10-Formyltetrahydrofolate (R00943, EC 6.3.4.3). Catalysed by formate--tetrahydrofolate ligase: I6J16_06785.
- 10-Formyltetrahydrofolate <=> 5,10-Methenyltetrahydrofolate. 5,10-Methenyltetrahydrofolate + H2O <=> 10-Formyltetrahydrofolate + H+ (R01655, EC 3.5.4.9). Catalysed by methylenetetrahydrofolate dehydrogenase (NADP+) / methenyltetrahydrofolate cyclohydrolase: folD (I6J16_08265).
- 5,10-Methenyltetrahydrofolate <=> 5,10-Methylenetetrahydrofolate. 5,10-Methylenetetrahydrofolate + NADP+ <=> 5,10-Methenyltetrahydrofolate + NADPH (R01220, EC 1.5.1.5). Catalysed by methylenetetrahydrofolate dehydrogenase (NADP+) / methenyltetrahydrofolate cyclohydrolase: folD.
- L-Lysine <=> Cadaverine. L-Lysine <=> Cadaverine + CO2 (R00462, EC 4.1.1.18). Catalysed by lysine decarboxylase: I6J16_01630.
- (2R)-3-Sulfolactate <=> 3-Sulfopyruvate. (2R)-3-Sulfolactate + NAD+ <=> 3-Sulfopyruvate + NADH + H+ (R07136, EC 1.1.1.37). Catalysed by malate dehydrogenase: I6J16_01470.
- L-Aspartate <=> 4-Phospho-L-aspartate. ATP + L-Aspartate <=> ADP + 4-Phospho-L-aspartate (R00480, EC 2.7.2.4). Catalysed by aspartate kinase: I6J16_03755.
- 4-Phospho-L-aspartate <=> L-Aspartate 4-semialdehyde. L-Aspartate 4-semialdehyde + Orthophosphate + NADP+ <=> 4-Phospho-L-aspartate + NADPH + H+ (R02291, EC 1.2.1.11). Catalysed by aspartate-semialdehyde dehydrogenase: I6J16_03760.
- D-Altronate <=> 2-Dehydro-3-deoxy-D-gluconate. D-Altronate <=> 2-Dehydro-3-deoxy-D-gluconate + H2O (R01540, EC 4.2.1.7). Catalysed by altronate dehydratase small subunit: I6J16_07340; altronate dehydratase large subunit: I6J16_07345, I6J16_07385.
- (S)-Malate <=> Pyruvate + CO2. (S)-Malate + NADP+ <=> Pyruvate + CO2 + NADPH + H+ (R00216, EC 1.1.1.40). Catalysed by malate dehydrogenase (oxaloacetate-decarboxylating)(NADP+): I6J16_02410, I6J16_11520.
- Acetaldehyde <=> Acetate. Acetaldehyde + NAD+ + H2O <=> Acetate + NADH + H+ (R00710, EC 1.2.1.3). Catalysed by aldehyde dehydrogenase (NAD+): I6J16_01590, I6J16_02090, I6J16_05755.
- Acetate <=> Acetyl-CoA. ATP + Acetate + CoA <=> ADP + Acetyl-CoA + Orthophosphate (R00229, EC 6.2.1.13). Catalysed by acetate---CoA ligase (ADP-forming): I6J16_05530.
- Phosphonoacetaldehyde <=> Acetaldehyde. Phosphonoacetaldehyde + H2O <=> Acetaldehyde + Orthophosphate (R00747, EC 3.11.1.1). Catalysed by phosphonoacetaldehyde hydrolase: I6J16_02630.
- Phosphonoacetate <=> Acetate. Phosphonoacetate + H2O <=> Acetate + Orthophosphate (R00318, EC 3.11.1.2). Catalysed by phosphonoacetate hydrolase: phnA (I6J16_03765).
- Pyruvate <=> Acetyl-CoA. Acetyl-CoA + Formate <=> CoA + Pyruvate (R00212, EC 2.3.1.54). Catalysed by formate C-acetyltransferase: pflB (I6J16_02195).
- L-Glutamate <=> L-Glutamine. 2 L-Glutamate + NADP+ <=> L-Glutamine + 2-Oxoglutarate + NADPH + H+ (R00114, EC 1.4.1.13). Catalysed by glutamate synthase (NADPH) large chain: I6J16_03030; glutamate synthase (NADPH) small chain: I6J16_03035.
- L-Glutamate <=> L-Glutamyl-tRNA(Glu). tRNA(Glu) + L-Glutamate + ATP <=> L-Glutamyl-tRNA(Glu) + Diphosphate + AMP (R05578, EC 6.1.1.17). Catalysed by glutamyl-tRNA synthetase: gltX (I6J16_07575).
- L-Glutamyl-tRNA(Glu) <=> (S)-4-Amino-5-oxopentanoate. L-Glutamyl-tRNA(Glu) + NADPH + H+ <=> (S)-4-Amino-5-oxopentanoate + tRNA(Glu) + NADP+ (R04109, EC 1.2.1.70). Catalysed by glutamyl-tRNA reductase: I6J16_09765.
- (S)-4-Amino-5-oxopentanoate <=> 5-Aminolevulinate. 5-Aminolevulinate <=> (S)-4-Amino-5-oxopentanoate (R02272, EC 5.4.3.8). Catalysed by glutamate-1-semialdehyde 2,1-aminomutase: hemL (I6J16_09435).
- 5-Aminolevulinate <=> Porphobilinogen. 2 5-Aminolevulinate <=> Porphobilinogen + 2 H2O (R00036, EC 4.2.1.24). Catalysed by porphobilinogen synthase: hemB (I6J16_09905).
- Porphobilinogen <=> Hydroxymethylbilane. 4 Porphobilinogen + H2O <=> Hydroxymethylbilane + 4 Ammonia (R00084, EC 2.5.1.61). Catalysed by hydroxymethylbilane synthase: hemC (I6J16_12175).
- Hydroxymethylbilane <=> Uroporphyrinogen III. Hydroxymethylbilane <=> Uroporphyrinogen III + H2O (R03165, EC 4.2.1.75). Catalysed by uroporphyrinogen-III synthase: I6J16_12180.
- D-Ribose 5-phosphate <=> 5-Phospho-alpha-D-ribose 1-diphosphate. ATP + D-Ribose 5-phosphate <=> AMP + 5-Phospho-alpha-D-ribose 1-diphosphate (R01049, EC 2.7.6.1). Catalysed by ribose-phosphate pyrophosphokinase: I6J16_11120.
- L-Serine <=> O-Acetyl-L-serine. L-Serine + Acetyl-CoA <=> O-Acetyl-L-serine + CoA (R00586, EC 2.3.1.30). Catalysed by serine O-acetyltransferase: cysE (I6J16_02110).
- Hydrogen sulfide + O-Acetyl-L-serine <=> Acetate + L-Cysteine. O-Acetyl-L-serine + Hydrogen sulfide <=> L-Cysteine + Acetate (R00897, EC 2.5.1.47). Catalysed by cysteine synthase: cysK (I6J16_10830).
- L-Serine <=> 5,10-Methylenetetrahydromethanopterin. L-Serine + 5,6,7,8-Tetrahydromethanopterin <=> 5,10-Methylenetetrahydromethanopterin + Glycine + H2O (R09099, EC 2.1.2.1). Catalysed by glycine hydroxymethyltransferase: I6J16_09550.
- 2-Phospho-D-glycerate <=> 3-Phospho-D-glycerate (R01518, EC 5.4.2.12). Catalysed by 2,3-bisphosphoglycerate-independent phosphoglycerate mutase: I6J16_03145.
- alpha-D-Glucose 6-phosphate <=> beta-D-Fructose 6-phosphate (R02740, EC 5.3.1.9). Catalysed by glucose-6-phosphate isomerase: I6J16_11390.
- 3-Fumarylpyruvate <=> Fumarate + Pyruvate. 3-Fumarylpyruvate + H2O <=> Fumarate + Pyruvate (R01085, EC 3.7.1.20). Catalysed by fumarylpyruvate hydrolase: I6J16_01390.
- Formate <=> CO2. Formate + NAD+ <=> H+ + CO2 + NADH (R00519, EC 1.17.1.9). Catalysed by formate dehydrogenase iron-sulfur subunit: I6J16_07235; formate dehydrogenase subunit gamma: I6J16_07230, I6J16_10805.
- 4-Hydroxybenzoate <=> 4-Hydroxybenzoyl-CoA. 4-Hydroxybenzoyl-CoA + H2O <=> 4-Hydroxybenzoate + CoA (R01301, EC 3.1.2.23). Catalysed by 4-hydroxybenzoyl-CoA thioesterase: I6J16_11940.
- L-Aspartate 4-semialdehyde <=> (2S,4S)-4-Hydroxy-2,3,4,5-tetrahydrodipicolinate. L-Aspartate 4-semialdehyde + Pyruvate <=> (2S,4S)-4-Hydroxy-2,3,4,5-tetrahydrodipicolinate + H2O (R10147, EC 4.3.3.7). Catalysed by 4-hydroxy-tetrahydrodipicolinate synthase: I6J16_03895.
- 2-Oxohept-3-enedioate <=> 2,4-Dihydroxyhept-2-enedioate. 2-Oxohept-3-enedioate + H2O <=> 2,4-Dihydroxyhept-2-enedioate (R04132, EC 4.2.1.-). Catalysed by 2-oxo-hept-3-ene-1,7-dioate hydratase: I6J16_02885.
- (S)-Allantoin <=> Allantoate. (S)-Allantoin + H2O <=> Allantoate (R02425, EC 3.5.2.5). Catalysed by allantoinase: allB (I6J16_12060).
- (S)-Ureidoglycine <=> (S)-Ureidoglycolate. (S)-Ureidoglycine + H2O <=> (S)-Ureidoglycolate + Ammonia (R05554, EC 3.5.3.26). Catalysed by (S)-ureidoglycine aminohydrolase: I6J16_12070.
- Acrylic acid <=> Acrylamide. Acrylic acid + Ammonia <=> Acrylamide + H2O (R05551, EC 3.5.1.4). Catalysed by amidase: I6J16_04040.
- Thiosulfate <=> Sulfite. Thiosulfate + Cyanide ion <=> Sulfite + Thiocyanate (R01931, EC 2.8.1.1). Catalysed by thiosulfate/3-mercaptopyruvate sulfurtransferase: I6J16_01145; thiosulfate sulfurtransferase: I6J16_06095.
- Thiosulfate <=> Hydrogen sulfide. Thiosulfate + Menaquinol <=> Sulfite + Hydrogen sulfide + Menaquinone (R10149, EC 1.8.5.5). Catalysed by thiosulfate reductase / polysulfide reductase chain A: I6J16_05350.
- Carbamoyl phosphate <=> Ammonia + CO2. ATP + Ammonia + HCO3- <=> ADP + Carbamoyl phosphate + H2O (R00150, EC 2.7.2.2). Catalysed by carbamate kinase: arcC (I6J16_12080).
- D-Glucose 1-phosphate <=> UDP-glucose. UTP + D-Glucose 1-phosphate <=> Diphosphate + UDP-glucose (R00289, EC 2.7.7.9). Catalysed by UTP--glucose-1-phosphate uridylyltransferase: galU (I6J16_11355).
- O-Phospho-L-serine <=> L-Serine. O-Phospho-L-serine + H2O <=> L-Serine + Orthophosphate (R00582, EC 3.1.3.3). Catalysed by phosphoserine phosphatase: serB (I6J16_06595).
- Ethanol <=> Acetaldehyde. Ethanol + NAD+ <=> Acetaldehyde + NADH + H+ (R00754, EC 1.1.1.1). Catalysed by alcohol dehydrogenase: I6J16_03270.
- D-Fructose 1-phosphate <=> Glycerone phosphate. D-Fructose 1-phosphate <=> Glycerone phosphate + D-Glyceraldehyde (R02568, EC 4.1.2.13). Catalysed by fructose-bisphosphate aldolase, class II: I6J16_11985.
- D-Glucose 1-phosphate <=> alpha-D-Glucose 6-phosphate (R00959, EC 5.4.2.2). Catalysed by phosphomannomutase / phosphoglucomutase: I6J16_11385.
- L-Homoserine <=> O-Phospho-L-homoserine. ATP + L-Homoserine <=> ADP + O-Phospho-L-homoserine (R01771, EC 2.7.1.39). Catalysed by homoserine kinase: I6J16_03740.
- O-Phospho-L-homoserine <=> L-Threonine. O-Phospho-L-homoserine + H2O <=> L-Threonine + Orthophosphate (R01466, EC 4.2.3.1). Catalysed by threonine synthase: thrC (I6J16_00790), I6J16_03745, I6J16_05100.
- L-Threonine <=> Glycine. L-Threonine <=> Glycine + Acetaldehyde (R00751, EC 4.1.2.48). Catalysed by threonine aldolase: I6J16_04725.
- L-Homoserine <=> L-Aspartate 4-semialdehyde. L-Homoserine + NAD+ <=> L-Aspartate 4-semialdehyde + NADH + H+ (R01773, EC 1.1.1.3). Catalysed by homoserine dehydrogenase: I6J16_03750.
- L-Homoserine <=> L-Aspartate 4-semialdehyde. L-Homoserine + NADP+ <=> L-Aspartate 4-semialdehyde + NADPH + H+ (R01775, EC 1.1.1.3). Catalysed by homoserine dehydrogenase: I6J16_03750.
- L-Homoserine <=> O-Succinyl-L-homoserine. Succinyl-CoA + L-Homoserine <=> CoA + O-Succinyl-L-homoserine (R01777, EC 2.3.1.46). Catalysed by homoserine O-succinyltransferase/O-acetyltransferase: metA (I6J16_03575).
- Androstenedione <=> Androsta-1,4-diene-3,17-dione. Androstenedione + Acceptor <=> Androsta-1,4-diene-3,17-dione + Reduced acceptor (R09884, EC 1.3.99.4). Catalysed by 3-oxosteroid 1-dehydrogenase: I6J16_04070, I6J16_04345.
- Trimethylamine N-oxide <=> Trimethylamine. Trimethylamine + 2 Ferricytochrome c + H2O <=> Trimethylamine N-oxide + 2 Ferrocytochrome c + 2 H+ (R02560, EC 1.7.2.3). Catalysed by trimethylamine-N-oxide reductase (cytochrome c): I6J16_04050, I6J16_08050, I6J16_08375.
- LL-2,6-Diaminoheptanedioate <=> meso-2,6-Diaminoheptanedioate (R02735, EC 5.1.1.7). Catalysed by diaminopimelate epimerase: dapF (I6J16_10930).
- meso-2,6-Diaminoheptanedioate <=> L-Lysine. meso-2,6-Diaminoheptanedioate <=> L-Lysine + CO2 (R00451, EC 4.1.1.20). Catalysed by diaminopimelate decarboxylase: lysA (I6J16_09890).
- L-Fuculose 1-phosphate <=> (S)-Lactaldehyde + Glycerone phosphate. L-Fuculose 1-phosphate <=> Glycerone phosphate + (S)-Lactaldehyde (R02262, EC 4.1.2.17). Catalysed by L-fuculose-phosphate aldolase: I6J16_11230.
- 2-Carboxy-2,5-dihydro-5-oxofuran-2-acetate <=> 2-Oxo-2,3-dihydrofuran-5-acetate. 2-Carboxy-2,5-dihydro-5-oxofuran-2-acetate <=> 2-Oxo-2,3-dihydrofuran-5-acetate + CO2 (R03470, EC 4.1.1.44). Catalysed by 4-carboxymuconolactone decarboxylase: I6J16_09325.
- 2-Aminoethylphosphonate <=> Phosphonoacetaldehyde. 2-Aminoethylphosphonate + Pyruvate <=> Phosphonoacetaldehyde + L-Alanine (R04152, EC 2.6.1.37). Catalysed by 2-aminoethylphosphonate-pyruvate transaminase: phnW (I6J16_02625).
- O-Phospho-L-serine <=> 3-Phosphonooxypyruvate. O-Phospho-L-serine + 2-Oxoglutarate <=> 3-Phosphonooxypyruvate + L-Glutamate (R04173, EC 2.6.1.52). Catalysed by phosphoserine aminotransferase: serC (I6J16_12115).
- 2,3,4,5-Tetrahydrodipicolinate <=> (2S,4S)-4-Hydroxy-2,3,4,5-tetrahydrodipicolinate. 2,3,4,5-Tetrahydrodipicolinate + NAD+ + H2O <=> (2S,4S)-4-Hydroxy-2,3,4,5-tetrahydrodipicolinate + NADH + H+ (R04198, EC 1.17.1.8). Catalysed by 4-hydroxy-tetrahydrodipicolinate reductase: dapB (I6J16_03890).
- 2,3,4,5-Tetrahydrodipicolinate <=> (2S,4S)-4-Hydroxy-2,3,4,5-tetrahydrodipicolinate. 2,3,4,5-Tetrahydrodipicolinate + NADP+ + H2O <=> (2S,4S)-4-Hydroxy-2,3,4,5-tetrahydrodipicolinate + NADPH + H+ (R04199, EC 1.17.1.8). Catalysed by 4-hydroxy-tetrahydrodipicolinate reductase: dapB.
- N-Succinyl-LL-2,6-diaminoheptanedioate <=> N-Succinyl-2-L-amino-6-oxoheptanedioate. N-Succinyl-LL-2,6-diaminoheptanedioate + 2-Oxoglutarate <=> N-Succinyl-2-L-amino-6-oxoheptanedioate + L-Glutamate (R04475, EC 2.6.1.17). Catalysed by acetylornithine/N-succinyldiaminopimelate aminotransferase: I6J16_05765.
- Chloroacetaldehyde <=> Chloroacetic acid. Chloroacetaldehyde + NAD+ + H2O <=> Chloroacetic acid + NADH + H+ (R05286, EC 1.2.1.3). Catalysed by aldehyde dehydrogenase (NAD+): I6J16_01590, I6J16_02090, I6J16_05755.
- trans-3-Chloro-2-propene-1-ol <=> trans-3-Chloroallyl aldehyde. trans-3-Chloro-2-propene-1-ol + NAD+ <=> trans-3-Chloroallyl aldehyde + NADH + H+ (R05233, EC 1.1.1.1). Catalysed by alcohol dehydrogenase: I6J16_03270.
- trans-3-Chloroallyl aldehyde <=> trans-3-Chloroacrylic acid. trans-3-Chloroallyl aldehyde + H2O <=> trans-3-Chloroacrylic acid + 2 H+ (R05237, EC 1.2.1.3). Catalysed by aldehyde dehydrogenase (NAD+): I6J16_01590, I6J16_02090, I6J16_05755.
- cis-3-Chloro-2-propene-1-ol <=> cis-3-Chloroallyl aldehyde. cis-3-Chloro-2-propene-1-ol + NAD+ <=> cis-3-Chloroallyl aldehyde + NADH + H+ (R05234, EC 1.1.1.1). Catalysed by alcohol dehydrogenase: I6J16_03270.
- cis-3-Chloroallyl aldehyde <=> cis-3-Chloroacrylic acid. cis-3-Chloroallyl aldehyde + H2O <=> cis-3-Chloroacrylic acid + 2 H+ (R05238, EC 1.2.1.3). Catalysed by aldehyde dehydrogenase (NAD+): I6J16_01590, I6J16_02090, I6J16_05755.
- 1-Hydroxymethylnaphthalene <=> 1-Naphthaldehyde. 1-Hydroxymethylnaphthalene + NAD+ <=> 1-Naphthaldehyde + NADH + H+ (R06917, EC 1.1.1.1). Catalysed by alcohol dehydrogenase: I6J16_03270.
- (2-Naphthyl)methanol <=> 2-Naphthaldehyde. (2-Naphthyl)methanol + NAD+ <=> 2-Naphthaldehyde + NADH + H+ (R06927, EC 1.1.1.1). Catalysed by alcohol dehydrogenase: I6J16_03270.
- 2-Phenylacetamide <=> Phenylacetic acid. 2-Phenylacetamide + H2O <=> Phenylacetic acid + Ammonia (R02540, EC 3.5.1.4). Catalysed by amidase: I6J16_04040.
- 3-Hydroxy-5-oxohexanoate <=> 3-Hydroxy-5-oxohexanoyl-CoA. 3-Hydroxy-5-oxohexanoate + Acetyl-CoA <=> 3-Hydroxy-5-oxohexanoyl-CoA + Acetate (R07832, EC 2.8.3.8). Catalysed by acetate CoA-transferase: I6J16_03195.
- Benzamide <=> Benzoate. Benzamide + H2O <=> Benzoate + Ammonia (R05590, EC 3.5.1.4). Catalysed by amidase: I6J16_04040.
- Trinitrotoluene <=> 4-Hydroxylamino-2,6-dinitrotoluene. Trinitrotoluene + 2 NADPH + 2 H+ <=> 4-Hydroxylamino-2,6-dinitrotoluene + 2 NADP+ + H2O (R08014, EC 1.-.-.-). Catalysed by nitroreductase / dihydropteridine reductase: I6J16_01460, I6J16_01465.
- 2,4-Diamino-6-nitrotoluene <=> 2,4-Diamino-6-hydroxylaminotoluene (R08034, EC 1.12.99.6, 1.2.7.1). Catalysed by pyruvate ferredoxin oxidoreductase alpha subunit: porA; pyruvate ferredoxin oxidoreductase beta subunit: I6J16_10230; pyruvate ferredoxin oxidoreductase gamma subunit: I6J16_10240; hydrogenase large subunit: I6J16_03455; hydrogenase small subunit: I6J16_03450; uptake hydrogenase large subunit: I6J16_03435.
- Trinitrotoluene <=> 4-Hydroxylamino-2,6-dinitrotoluene. Trinitrotoluene + 2 NADH + 2 H+ <=> 4-Hydroxylamino-2,6-dinitrotoluene + 2 NAD+ + H2O (R08017, EC 1.-.-.-). Catalysed by nitroreductase / dihydropteridine reductase: I6J16_01460, I6J16_01465.
- Trinitrotoluene <=> 2-Hydroxylamino-4,6-dinitrotoluene. Trinitrotoluene + 2 NADH + 2 H+ <=> 2-Hydroxylamino-4,6-dinitrotoluene + 2 NAD+ + H2O (R08042, EC 1.-.-.-). Catalysed by nitroreductase / dihydropteridine reductase: I6J16_01460, I6J16_01465.

Other genes on the map
- fdx (I6J16_00085): ISC system 2Fe-2S type ferredoxin [K04755]

Related pathways
- Glycolysis / Gluconeogenesis; Citrate cycle (TCA cycle); Pentose phosphate pathway; Fructose and mannose metabolism; Purine metabolism; Glycine, serine and threonine metabolism; Lysine biosynthesis; Lysine degradation; Tyrosine metabolism; Phenylalanine metabolism; Benzoate degradation; Phosphonate and phosphinate metabolism; Inositol phosphate metabolism; Pyruvate metabolism; Chloroalkane and chloroalkene degradation; Naphthalene degradation; Aminobenzoate degradation; Glyoxylate and dicarboxylate metabolism; Nitrotoluene degradation; Styrene degradation; Methane metabolism; Carbon fixation by Calvin cycle; Other carbon fixation pathways; Vitamin B6 metabolism; Nicotinate and nicotinamide metabolism; Nitrogen metabolism; Sulfur metabolism
